tyrosine biosynthesis I in an organism or community that the file does not name
Subsystem of Oxford Tomato Core Model (ljs1002/Shameer-et-al-Productivity-potential-of-CAM), a genome-scale metabolic model of an organism or community that the file does not name. It holds 3 reactions and 14 genes.

1. CHORISMATEMUT-RXN:Chorismate mutase (CHORISMATEMUT_RXN_p), EC 5.4.99.5
   Chorismate -> Prephenate  (plastid)
   Genes: (SOLYC02G088460.2) or (SOLYC11G017240.1)

2. PREPHENATEDEHYDROG-RXN:Prephenate dehydrogenase (PREPHENATEDEHYDROG_RXN_p), EC 1.3.1.12
   NAD + Prephenate -> P-HYDROXY-PHENYLPYRUVATE + NADH + CARBON-DIOXIDE  (plastid)
   Genes: (SOLYC06G050630.2) or (SOLYC09G011870.1) or (SOLYC07G007590.1)

3. TYRAMINOTRANS-RXN:Aromatic amino acid transferase (TYRAMINOTRANS_RXN_p), EC 2.6.1.57
   P-HYDROXY-PHENYLPYRUVATE + L-Glutamate <-> 2-KETOGLUTARATE + L-Tyrosine  (plastid)
   Genes: (SOLYC01G017610.1) or (SOLYC08G079750.2) or (SOLYC03G007070.2) or (SOLYC12G096240.1) or (SOLYC07G053710.2) or (SOLYC10G007110.2) or (SOLYC12G088000.1) or (SOLYC05G031600.1) or (SOLYC10G008200.2)